One subsystem of AGORA2 Fusobacterium ulcerans ATCC 49185, a genome-scale metabolic model of Fusobacterium ulcerans ATCC 49185, version 2.01: 6 reactions and 10 genes.

1. arabinose-5-phosphate isomerase, EC 5.3.1.13
   D-ribulose 5-phosphate(2-) ⇌ D-Arabinose 5-phosphate  (cytosol)
   Genes: 469617.3.peg.1055
   MetaNetX MNXR300

2. L-arabinitol:NADP oxidoreductase, EC 1.1.1.21
   L-arabinitol + NADP+ ⇌ L-arabinose + H+ + NADPH  (cytosol)
   Genes: 469617.3.peg.2538
   MetaNetX MNXR757

3. altronate hydrolase, EC 4.2.1.7
   D-Altronate → 2-Dehydro-3-deoxy-D-gluconate + H2O  (cytosol)
   Genes: (469617.3.peg.2328 and 469617.3.peg.2329) or (469617.3.peg.2868 and 469617.3.peg.2869)
   MetaNetX MNXR686

4. 2-dehydro-3-deoxygluconokinase, EC 2.7.1.178, 2.7.1.45
   2-Dehydro-3-deoxy-D-gluconate + ATP → 2-Dehydro-3-deoxy-D-gluconate 6-phosphate + ADP + H+  (cytosol)
   Genes: 469617.3.peg.1830

5. L-ribulose-5-phosphate 3-epimerase, EC 5.1.3.22, 5.-.-.-
   L-Ribulose 5-phosphate ⇌ L-Xylulose 5-phosphate  (cytosol)
   Genes: 469617.3.1520_38.peg
   MetaNetX MNXR5347

6. UDPglucoseNAD+ oxidoreductase, EC 1.1.1.22
   H2O + 2 NAD+ + UDPglucose ⇌ 3 H+ + 2 NADH + UDP-D-glucuronate  (cytosol)
   Genes: 469617.3.peg.1778 or 469617.3.peg.1881
   MetaNetX MNXR70030

Genes: 469617.3.peg.1055, 469617.3.peg.2538, 469617.3.peg.2328, 469617.3.peg.2329, 469617.3.peg.2868, 469617.3.peg.2869, 469617.3.peg.1830, 469617.3.1520_38.peg, 469617.3.peg.1778, 469617.3.peg.1881

Subsystem: Pentose and glucuronate interconversions